Cardiolipin Biosynthesis CL(18:1(11Z)/18:1(9Z)/20:4(5Z,8Z,11Z,14Z)/18:1(9Z)) (SMP0078834, PW079850)

Organism: Bos taurus
Category: Metabolic

Summary
Cardiolipin (CL) is an important component of the inner mitochondrial membrane where it constitutes about 20% of the total lipid composition. It is essential for the optimal function of numerous enzymes that are involved in mitochondrial energy metabolism. (Wikipedia) Cardiolipin biosynthesis occurs mainly in the mitochondria, but there also exists an alternative synthesis route for CDP-diacylglycerol that takes place in the endoplasmic reticulum. This second route may supplement this pathway. All membrane-localized enzymes are coloured dark green in the image. First, dihydroxyacetone phosphate (or glycerone phosphate) from glycolysis is used by the cytosolic enzyme glycerol-3-phosphate dehydrogenase [NAD(+)] to synthesize sn-glycerol 3-phosphate. Second, the mitochondrial outer membrane enzyme glycerol-3-phosphate acyltransferase esterifies an acyl-group to the sn-1 position of sn-glycerol 3-phosphate to form 1-acyl-sn-glycerol 3-phosphate (lysophosphatidic acid or LPA). Third, the enzyme 1-acyl-sn-glycerol-3-phosphate acyltransferase converts LPA into phosphatidic acid (PA or 1,2-diacyl-sn-glycerol 3-phosphate) by esterifying an acyl-group to the sn-2 position of the glycerol backbone. PA is then transferred to the inner mitochondrial membrane to continue cardiolipin synthesis. Fourth, magnesium-dependent phosphatidate cytidylyltransferase catalyzes the conversion of PA into CDP-diacylglycerol. Fifth, CDP-diacylglycerol--glycerol-3-phosphate 3-phosphatidyltransferase synthesizes phosphatidylglycerophosphate (PGP). Sixth, phosphatidylglycerophosphatase and protein-tyrosine phosphatase dephosphorylates PGP to form phosphatidylglycerol (PG). Last, cardiolipin synthase catalyzes the synthesis of cardiolipin by transferring a phosphatidyl group from a second CDP-diacylglycerol to PG. It requires a divalent metal cation cofactor.

Steps
1. NADH + Dihydroxyacetone phosphate + Hydrogen Ion => NAD + Glycerol 3-phosphate; catalyst: Glycerol-3-phosphate dehydrogenase [NAD(+)], cytoplasmic (GPD1)
2. Glycerol 3-phosphate + cis-Vaccenoyl-CoA => Coenzyme A + LPA(18:1(11Z)/0:0); catalyst: Dihydroxyacetone phosphate acyltransferase (GNPAT)
3. Oleoyl-CoA + LPA(18:1(11Z)/0:0) => Coenzyme A + PA(18:1(11Z)/18:1(9Z)); catalyst: 1-acyl-sn-glycerol-3-phosphate acyltransferase delta (AGPAT4)
4. Transport: PA(18:1(11Z)/18:1(9Z)) [Mitochondrial Outer Membrane] => PA(18:1(11Z)/18:1(9Z)) [Mitochondrial Inner Membrane]
5. Cytidine triphosphate + PA(18:1(11Z)/18:1(9Z)) => CDP-DG(18:1(11Z)/18:1(9Z)) + Pyrophosphate; catalyst: Phosphatidate cytidylyltransferase 2 (CDS2); EC 2.7.7.41
6. CDP-DG(18:1(11Z)/18:1(9Z)) + Glycerol 3-phosphate => Cytidine monophosphate + PGP(18:1(11Z)/18:1(9Z)); catalyst: CDP-diacylglycerol--glycerol-3-phosphate 3-phosphatidyltransferase, mitochondrial (PGS1); EC 2.7.8.5
7. PGP(18:1(11Z)/18:1(9Z)) + Water => PG(18:1(11Z)/18:1(9Z)) + Phosphate; catalyst: Protein tyrosine phosphatase, mitochondrial 1 (PTPMT1)
8. CDP-DG(20:4(5Z,8Z,11Z,14Z)/18:1(9Z)) + PG(18:1(11Z)/18:1(9Z)) => Cytidine monophosphate + CL(18:1(11Z)/18:1(9Z)/20:4(5Z,8Z,11Z,14Z)/18:1(9Z)); catalyst: CRLS1 protein (CRLS1)

Linked pathways
Glycolysis via Dihydroxyacetone phosphate

Proteins
Glycerol-3-phosphate dehydrogenase [NAD(+)], cytoplasmic (GPD1, Q5EA88); Phosphatidate cytidylyltransferase 2 (CDS2, A0JNC1); Dihydroxyacetone phosphate acyltransferase (GNPAT, A4IF87); CDP-diacylglycerol--glycerol-3-phosphate 3-phosphatidyltransferase, mitochondrial (PGS1, Q2KJ28); CRLS1 protein (CRLS1, A5PJS7); Protein tyrosine phosphatase, mitochondrial 1 (PTPMT1, Q2NKZ7); 1-acyl-sn-glycerol-3-phosphate acyltransferase delta (AGPAT4, Q5E9R2)

Metabolites
CDP-DG(18:1(11Z)/18:1(9Z)); CDP-DG(20:4(5Z,8Z,11Z,14Z)/18:1(9Z)); CL(18:1(11Z)/18:1(9Z)/20:4(5Z,8Z,11Z,14Z)/18:1(9Z)); Coenzyme A; Cytidine monophosphate; Cytidine triphosphate; Dihydroxyacetone phosphate; Glycerol 3-phosphate; Hydrogen Ion; LPA(18:1(11Z)/0:0); NAD; NADH; Oleoyl-CoA; PA(18:1(11Z)/18:1(9Z)); PG(18:1(11Z)/18:1(9Z)); PGP(18:1(11Z)/18:1(9Z)); Phosphate; Pyrophosphate; Water; cis-Vaccenoyl-CoA